Lactobacillus johnsonii strain DPPM (Tjmoutinho/Lactobacillus): Tryptophan metabolism
Organism: Lactobacillus johnsonii
5 reactions and 6 genes.
The model file names no subsystems; reactions are grouped by the subsystem or pathway that their identifiers have in BiGG, VMH, KEGG or MetaCyc, so a group may be only a fragment of its pathway.

1. 5-Hydroxykynurenamine decarboxy-lyase, EC 4.1.1.28
   CO2 + 5-Hydroxykynurenamine <=> H+ + 5-Hydroxykynurenine  (cytosol)
   Genes: 33959_._354_._peg_._270 or 33959_._354_._peg_._271 or 33959_._354_._peg_._272 or 33959_._354_._peg_._273

2. L-Tryptophan decarboxy-lyase, EC 4.1.1.105, 4.1.1.28
   L-Tryptophan + H+ => CO2 + Tryptamine  (cytosol)
   Genes: 33959_._354_._peg_._270 or 33959_._354_._peg_._271 or 33959_._354_._peg_._272 or 33959_._354_._peg_._273

3. rxn03366, EC 1.2.1.-
   H2O + NADP + 5-(2'-Formylethyl)-4,6-dihydroxypicolinate <=> NADPH + 2 H+ + 5-(2'-Carboxyethyl)-4,6-dihydroxypicolinate  (cytosol)
   Genes: 33959_._354_._peg_._1181 or 33959_._354_._peg_._1182

4. rxn03365, EC 1.2.1.-
   H2O + NAD + 5-(2'-Formylethyl)-4,6-dihydroxypicolinate <=> NADH + 2 H+ + 5-(2'-Carboxyethyl)-4,6-dihydroxypicolinate  (cytosol)
   Genes: 33959_._354_._peg_._1181 or 33959_._354_._peg_._1182

5. 5-Hydroxy-L-tryptophan decarboxy-lyase, EC 4.1.1.28
   H+ + 5-Hydroxy-L-tryptophan <=> CO2 + Serotonin  (cytosol)
   Genes: 33959_._354_._peg_._270 or 33959_._354_._peg_._271 or 33959_._354_._peg_._272 or 33959_._354_._peg_._273

Genes: 33959_._354_._peg_._270, 33959_._354_._peg_._271, 33959_._354_._peg_._272, 33959_._354_._peg_._273, 33959_._354_._peg_._1181, 33959_._354_._peg_._1182